One subsystem of AGORA2 Staphylococcus aureus M0539, a genome-scale metabolic model of Staphylococcus aureus M0539, version 2.01: 3 reactions and 8 genes.

1. Superoxide Dismutase, EC 1.15.1.1
   2 H+ + 2 superoxide -> Hydrogen peroxide + O2  (cytosol)
   Genes: (U1S_RS08580 or U1S_RS11555) or (U1S_RS08580 or U1S_RS11555)

2. hydrogen peroxide reductase (thioredoxin), EC 1.11.1.7
   Hydrogen peroxide + Reduced thioredoxin -> 2 H2O + Oxidized thioredoxin  (cytosol)
   Genes: U1S_RS07125 or U1S_RS16485 or U1S_RS04250 or U1S_RS16455 or U1S_RS09250

3. Hydrogen-Peroxide:Hydrogen-Peroxide Oxidoreductase Ec:1.11.1.6
   2 Hydrogen peroxide -> 2 H2O + O2  (cytosol)
   Genes: U1S_RS10210

Genes: U1S_RS08580, U1S_RS11555, U1S_RS07125, U1S_RS16485, U1S_RS04250, U1S_RS16455, U1S_RS09250, U1S_RS10210

Subsystem: ROS detoxification